Purine and Pyrimidine Biosynthesis in Eshraghiella crossota DSM 2876
Subsystem of Butyrivibrio crossotus DSM 2876 (cgj-tang/MAMBO_MCMC_run), a genome-scale metabolic model of Eshraghiella crossota DSM 2876. It holds 21 reactions and 27 genes.
The model file names no subsystems; reactions are grouped by the subsystem or pathway that their identifiers have in BiGG, VMH, KEGG or MetaCyc, so a group may be only a fragment of its pathway.

1. adenylosuccinate synthase, EC 6.3.4.4
   L-aspartate(1-) + GTP + IMP -> N6-(1,2-Dicarboxyethyl)-AMP + GDP + 2 H+ + phosphate  (cytosol)
   Genes: 511680.4.peg.1045 [g46]

2. adenylsuccinate lyase, EC 4.3.2.2
   N6-(1,2-Dicarboxyethyl)-AMP <-> AMP + Fumarate  (cytosol)
   Genes: 511680.4.peg.1046 [g45]

3. adenylosuccinate lyase, EC 4.3.2.2
   (S)-2-[5-Amino-1-(5-phospho-D-ribosyl)imidazole-4-carboxamido]succinate <-> 5-Amino-1-(5-Phospho-D-ribosyl)imidazole-4-carboxamide + Fumarate  (cytosol)
   Genes: 511680.4.peg.1046 [g45]

4. phosphoribosylaminoimidazolecarboxamide formyltransferase, EC 2.1.2.3
   10-Formyltetrahydrofolate + 5-Amino-1-(5-Phospho-D-ribosyl)imidazole-4-carboxamide <-> 5-Formamido-1-(5-phospho-D-ribosyl)imidazole-4-carboxamide + 5,6,7,8-Tetrahydrofolate  (cytosol)
   Genes: 511680.4.peg.1859 [g56]

5. IMP cyclohydrolase, EC 3.5.4.10
   H2O + IMP <-> 5-Formamido-1-(5-phospho-D-ribosyl)imidazole-4-carboxamide  (cytosol)
   Genes: 511680.4.peg.1858 [g264]

6. Fumarate dependent DHORD, EC 1.3.98.1
   (S)-dihydroorotate + Fumarate -> Orotate + Succinate  (cytosol)

7. aspartate carbamoyltransferase, EC 2.1.3.2
   L-aspartate(1-) + Carbamoyl phosphate -> N-Carbamoyl-L-aspartate + H+ + phosphate  (cytosol)
   Genes: 511680.4.peg.1610 [g79]

8. dihydroorotase, EC 3.5.2.3
   (S)-dihydroorotate + H2O <-> N-Carbamoyl-L-aspartate + H+  (cytosol)
   Genes: 511680.4.peg.1010 [g145]

9. CTP synthase (glutamine), EC 6.3.4.2
   ATP + L-glutamine + H2O + UTP -> ADP + CTP + L-glutamate(1-) + 2 H+ + phosphate  (cytosol)
   Genes: 511680.4.peg.1336 [g112]

10. dihydoorotic acid dehydrogenase (quinone8), EC 1.3.5.2
   (S)-dihydroorotate + Ubiquinone-8 -> Orotate + Ubiquinol-8  (cytosol)
   Genes: 0000000.0.peg.1007 [g141] and 0000000.0.peg.1008 [g142]

11. dihydroorotic acid (menaquinone-8), EC 1.3.5.2
   (S)-dihydroorotate + Menaquinone 8 -> Menaquinol 8 + Orotate  (cytosol)
   Genes: 511680.4.peg.1007 [g143] and 511680.4.peg.1008 [g144]

12. (S)-Dihydroorotateoxygen oxidoreductase, EC 1.3.3.1
   (S)-dihydroorotate + O2 -> Hydrogen peroxide + Orotate  (cytosol)
   Genes: 0000000.0.peg.1007 [g141] and 0000000.0.peg.1008 [g142]

13. glutamine phosphoribosyldiphosphate amidotransferase, EC 2.4.2.14
   L-glutamine + H2O + 5-Phospho-alpha-D-ribose 1-diphosphate -> L-glutamate(1-) + Diphosphate + 5-Phospho-beta-D-ribosylamine  (cytosol)
   Genes: 511680.4.peg.1047 [g218] or 511680.4.peg.2012 [g219]

14. IMP dehydrogenase, EC 1.1.1.205
   H2O + IMP + NAD+ -> H+ + NADH + Xanthosine 5'-phosphate  (cytosol)
   Genes: 511680.4.peg.1985 [g265]

15. GMP synthase, EC 6.3.5.2
   ATP + L-glutamine + H2O + Xanthosine 5'-phosphate -> AMP + L-glutamate(1-) + GMP + 2 H+ + Diphosphate  (cytosol)
   Genes: 511680.4.peg.1430 [g230]

16. guanylate kinase (GMPdATP), EC 2.7.4.8
   dATP + GMP <-> dADP + GDP  (cytosol)
   Genes: 0000000.0.peg.103 [g132] or 0000000.0.peg.2351 [g133]

17. orotidine-5'-phosphate decarboxylase, EC 4.1.1.23
   H+ + Orotidine 5'-phosphate -> CO2 + UMP  (cytosol)
   Genes: 511680.4.peg.1009 [g320]

18. phosphoribosylaminoimidazolesuccinocarboxamide synthase, EC 6.3.2.6
   5-amino-1-(5-phospho-D-ribosyl)imidazole-4-carboxylate + L-aspartate(1-) + ATP -> (S)-2-[5-Amino-1-(5-phospho-D-ribosyl)imidazole-4-carboxamido]succinate + ADP + H+ + phosphate  (cytosol)
   Genes: 511680.4.peg.1048 [g368]

19. phosphoribosylformylglycinamidine synthase, EC 1.1.1.21
   ATP + N2-Formyl-N1-(5-phospho-D-ribosyl)glycinamide + L-glutamine + H2O -> ADP + 2-(Formamido)-N1-(5-phospho-D-ribosyl)acetamidine + L-glutamate(1-) + H+ + phosphate  (cytosol)
   Genes: 511680.4.peg.1764 [g369]

20. phosphoribosylaminoimidazole synthase, EC 6.3.3.1
   ATP + 2-(Formamido)-N1-(5-phospho-D-ribosyl)acetamidine -> ADP + 5-amino-1-(5-phospho-D-ribosyl)imidazole + 2 H+ + phosphate  (cytosol)
   Genes: 511680.4.peg.885 [g367]

21. yUMP synthetase, EC 4.2.1.70
   alpha-D-Ribose 5-phosphate + uracil <-> H2O + Pseudouridine 5-phosphate  (cytosol)
   Genes: (0000000.0.peg.1159 [g450] and 0000000.0.peg.1469 [g451]) or (0000000.0.peg.137 [g452] and 0000000.0.peg.141 [g453] and 0000000.0.peg.1518 [g454]) or (0000000.0.peg.1469 [g451] and 0000000.0.peg.2010 [g455])